KBase model GCF_000284155.1: Valine, leucine, and isoleucine metabolism
Organism: Rickettsia australis str. Cutlack
3 reactions and 1 gene.
The model file names no subsystems; reactions are grouped by the subsystem or pathway that their identifiers have in BiGG, VMH, KEGG or MetaCyc, so a group may be only a fragment of its pathway.

1. 3-Hydroxy-2-methylpropanoate:NAD+ oxidoreductase, EC 1.1.1.31
   NAD + 3-Hydroxyisobutyrate ⇌ NADH + H+ + 3-Oxo-2-methylpropanoate  (cytosol)
   Genes: MC5_RS03440

2. acyl-CoA dehydrogenase (isovaleryl-CoA), EC 1.3.99.10
   NADH + H+ + Dimethylacryloyl-CoA → NAD + Isovaleryl-CoA  (cytosol)

3. 3-isopropylmalate dehydrogenase
   NAD + 2-Isopropylmalate → NADH + CO2 + 4MOP  (cytosol)